Inositol phosphate metabolism in Enterococcus faecium 9830565 4
Subsystem of AGORA2 Enterococcus faecium 9830565 4, a genome-scale metabolic model of Enterococcus faecium 9830565 4, version 2.01. It holds 3 reactions and 1 gene.

reaction | equation | compartment | EC | gene rule | PMID
MI1PP: Myo-Inositol 1-Phosphatase | H2O + 1D-myo-inositol 1-phosphate(2-) -> myo-inositol + phosphate | cytosol | 3.1.3.25 | SGS_RS13850 | -
MI3PP: Myo-Inositol 3-Phosphatase | H2O + 1D-myo-inositol 3-phosphate(2-) -> myo-inositol + phosphate | cytosol | 3.1.3.25 | SGS_RS13850 | -
MI4PP: Myo-Inositol 4-Phosphatase | H2O + 1D-myo-inositol 4-phosphate(2-) -> myo-inositol + phosphate | cytosol | 3.1.3.25 | SGS_RS13850 | -